One subsystem of AGORA2 Bacteroides xylanolyticus DSM 3808, a genome-scale metabolic model of Bacteroides xylanolyticus DSM 3808, version 2.01: 8 reactions and 4 genes.

1. acetyl-CoA C-acyltransferase (butanoyl-CoA) (r), EC 2.3.1.16
   Acetyl-CoA + Butanoyl-CoA <-> 3-Oxohexanoyl-CoA + CoA  (cytosol)
   Genes: BXY41_RS08375 or BXY41_RS08375

2. acetyl-CoA C-acyltransferase (hexanoyl-CoA) (r), EC 2.3.1.16
   Acetyl-CoA + Hexanoyl-CoA (n-C6:0CoA) <-> 3-Oxooctanoyl-CoA + CoA  (cytosol)
   Genes: BXY41_RS08375

3. acetyl-CoA C-acyltransferase (octanoyl-CoA) (r), EC 2.3.1.16
   Acetyl-CoA + Octanoyl-CoA (n-C8:0CoA) <-> 3-Oxodecanoyl-CoA + CoA  (cytosol)
   Genes: BXY41_RS08375

4. acetyl-CoA C-acyltransferase (decanoyl-CoA) (r), EC 2.3.1.16
   Acetyl-CoA + Decanoyl-CoA (n-C10:0CoA) <-> 3-Oxododecanoyl-CoA + CoA  (cytosol)
   Genes: BXY41_RS08375

5. acetyl-CoA C-acyltransferase (dodecanoyl-CoA) (r), EC 2.3.1.16
   Acetyl-CoA + Dodecanoyl-CoA (n-C12:0CoA) <-> 3-Oxotetradecanoyl-CoA + CoA  (cytosol)
   Genes: BXY41_RS08375

6. acetyl-CoA C-acyltransferase (tetradecanoyl-CoA) (r), EC 2.3.1.16
   Acetyl-CoA + Tetradecanoyl-CoA (n-C14:0CoA) <-> 3-oxopalmitoyl-CoA(4-) + CoA  (cytosol)
   Genes: BXY41_RS08375

7. Acetyl Coenzyme A Acp Transacylase, EC 2.3.1.38
   acyl carrier protein + Acetyl-CoA <-> Acetyl-ACP + CoA  (cytosol)
   Genes: BXY41_RS25050 and BXY41_RS25075

8. Malonyl Coenzyme A-Acp Transacylase, EC 2.3.1.85
   acyl carrier protein + Malonyl-CoA <-> CoA + Malonyl-[acyl-carrier protein]  (cytosol)
   Genes: BXY41_RS25065

Subsystem: Fatty acid oxidation